Glycolysis / Gluconeogenesis in Paenibacillus larvae subsp. larvae DSM 25430
Subsystem of KBase model GCF_000511405.1, a genome-scale metabolic model of Paenibacillus larvae subsp. larvae DSM 25430. It holds 20 reactions and 27 genes.
The model file names no subsystems; reactions are grouped by the subsystem or pathway that their identifiers have in BiGG, VMH, KEGG or MetaCyc, so a group may be only a fragment of its pathway.

1. Salicin 6-phosphate glucohydrolase, EC 3.2.1.86
   H2O + Salicin-6P → beta-D-Glucose 6-phosphate + Saligenin  (cytosol)
   Genes: ERIC2_RS03610

2. beta-D-Glucose 6-phosphate ketol-isomerase, EC 5.3.1.9
   beta-D-Glucose 6-phosphate ⇌ D-fructose-6-phosphate  (cytosol)
   Genes: ERIC2_RS17745

3. ATP:beta-D-glucose 6-phosphotransferase, EC 2.7.1.1, 2.7.1.2
   ATP + beta-D-Glucose ⇌ ADP + H+ + beta-D-Glucose 6-phosphate  (cytosol)
   Genes: ERIC2_RS14565 and ERIC2_RS01250 and ERIC2_RS07620

4. alpha-D-Glucose 6-phosphate ketol-isomerase, EC 5.1.3.15, 5.3.1.9
   D-glucose-6-phosphate ⇌ beta-D-Glucose 6-phosphate  (cytosol)
   Genes: ERIC2_RS17745

5. D-Glyceraldehyde-3-phosphate:NAD+ oxidoreductase(phosphorylating), EC 1.2.1.12, 1.2.1.59
   NAD + Phosphate + Glyceraldehyde3-phosphate ⇌ NADH + H+ + 1,3-Bisphospho-D-glycerate  (cytosol)
   Genes: ERIC2_RS02960 and ERIC2_RS01325

6. ATP:3-phospho-D-glycerate 1-phosphotransferase, EC 2.7.2.3
   ATP + 3-Phosphoglycerate ⇌ ADP + 1,3-Bisphospho-D-glycerate  (cytosol)
   Genes: ERIC2_RS01330

7. (S)-Lactate:NAD+ oxidoreductase, EC 1.1.1.27
   NAD + L-Lactate ⇌ NADH + Pyruvate + H+  (cytosol)
   Genes: ERIC2_RS13855

8. ATP:pyruvate 2-O-phosphotransferase, EC 2.7.1.40
   ATP + Pyruvate ⇌ ADP + Phosphoenolpyruvate + H+  (cytosol)
   Genes: ERIC2_RS16390

9. 2-phospho-D-glycerate hydro-lyase (phosphoenolpyruvate-forming), EC 4.2.1.11
   2-Phospho-D-glycerate ⇌ H2O + Phosphoenolpyruvate  (cytosol)
   Genes: ERIC2_RS01345

10. pyruvate:thiamin diphosphate acetaldehydetransferase (decarboxylating), EC 1.2.4.1, 2.2.1.6, 4.1.1.1
   Pyruvate + TPP + H+ → CO2 + 2-Hydroxyethyl-ThPP  (cytosol)
   Genes: (ERIC2_RS20120 and ERIC2_RS20115) or (ERIC2_RS17490 and ERIC2_RS17495) or (ERIC2_RS04535 and ERIC2_RS04540)

11. 2-(alpha-Hydroxyethyl)thiamine diphosphate:lipoamide, EC 1.2.4.1
   Lipoamide + 2-Hydroxyethyl-ThPP ⇌ TPP + S-Acetyldihydrolipoamide  (cytosol)
   Genes: ERIC2_RS04535 and ERIC2_RS04540

12. rxn00544, EC 4.1.1.1
   TPP + Acetaldehyde ⇌ 2-Hydroxyethyl-ThPP  (cytosol)
   Genes: ERIC2_RS20120 and ERIC2_RS20115

13. acetyl-CoA:enzyme N6-(dihydrolipoyl)lysine S-acetyltransferase, EC 2.3.1.12
   Acetyl-CoA + Dihydrolipoamide ⇌ CoA + S-Acetyldihydrolipoamide  (cytosol)
   Genes: ERIC2_RS04545

14. D-glyceraldehyde-3-phosphate aldose-ketose-isomerase, EC 5.3.1.1
   Glyceraldehyde3-phosphate ⇌ Glycerone-phosphate  (cytosol)
   Genes: ERIC2_RS01335

15. glycogen synthase (ADPGlc), EC 2.4.1.21
   ADPglucose + glycogen(n-1) ⇌ ADP + Glycogen  (cytosol)
   Genes: ERIC2_RS07085

16. Arbutin 6-phosphate glucohydrolase, EC 3.2.1.86
   H2O + Arbutin-6P → Quinol + beta-D-Glucose 6-phosphate  (cytosol)
   Genes: ERIC2_RS03610

17. 2-Phospho-D-glycerate 2,3-phosphomutase, EC 5.4.2.1, 5.4.2.11, 5.4.2.12
   2-Phospho-D-glycerate ⇌ 3-Phosphoglycerate  (cytosol)
   Genes: (ERIC2_RS08340 and ERIC2_RS08990) or ERIC2_RS01340

18. Ethanol:NAD+ oxidoreductase, EC 1.1.1.1, 1.1.1.71
   NAD + Ethanol ⇌ NADH + H+ + Acetaldehyde  (cytosol)
   Genes: ERIC2_RS12110

19. Acetaldehyde:NAD+ oxidoreductase, EC 1.2.1.3, 1.2.1.5
   H2O + NAD + Acetaldehyde → NADH + Acetate + 2 H+  (cytosol)
   Genes: ERIC2_RS04745 and ERIC2_RS09790

20. Acetate:CoA ligase (AMP-forming), EC 6.2.1.1
   ATP + CoA + Acetate ⇌ PPi + AMP + Acetyl-CoA + H+  (cytosol)
   Genes: ERIC2_RS10965